Cardiolipin Biosynthesis CL(8:0/i-12:0/22:0/23:0) (SMP0428998)

Organism: Mus musculus
Category: Metabolite Pathway / Metabolic

Description
Cardiolipin (CL) is an important component of the inner mitochondrial membrane where it constitutes about 20% of the total lipid composition. It is essential for the optimal function of numerous enzymes that are involved in mitochondrial energy metabolism (Wikipedia). Cardiolipin biosynthesis occurs mainly in the mitochondria, but there also exists an alternative synthesis route for CDP-diacylglycerol that takes place in the endoplasmic reticulum. This second route may supplement this pathway. All membrane-localized enzymes are coloured dark green in the image. First, dihydroxyacetone phosphate (or glycerone phosphate) from glycolysis is used by the cytosolic enzyme glycerol-3-phosphate dehydrogenase [NAD(+)] to synthesize sn-glycerol 3-phosphate. Second, the mitochondrial outer membrane enzyme glycerol-3-phosphate acyltransferase esterifies an acyl-group to the sn-1 position of sn-glycerol 3-phosphate to form 1-acyl-sn-glycerol 3-phosphate (lysophosphatidic acid or LPA). Third, the enzyme 1-acyl-sn-glycerol-3-phosphate acyltransferase converts LPA into phosphatidic acid (PA or 1,2-diacyl-sn-glycerol 3-phosphate) by esterifying an acyl-group to the sn-2 position of the glycerol backbone. PA is then transferred to the inner mitochondrial membrane to continue cardiolipin synthesis. Fourth, magnesium-dependent phosphatidate cytidylyltransferase catalyzes the conversion of PA into CDP-diacylglycerol. Fifth, CDP-diacylglycerol--glycerol-3-phosphate 3-phosphatidyltransferase synthesizes phosphatidylglycerophosphate (PGP). Sixth, phosphatidylglycerophosphatase and protein-tyrosine phosphatase dephosphorylates PGP to form phosphatidylglycerol (PG). Last, cardiolipin synthase catalyzes the synthesis of cardiolipin by transferring a phosphatidyl group from a second CDP-diacylglycerol to PG. It requires a divalent metal cation cofactor.

References
PMID 3027100, PMID 3755721, PMID 3015943, PMID 1721057, PMID 16682971, PMID 16141072